Propanoate metabolism - Rhodococcus pyridinivorans TG9
KEGG pathway rby00640
Organism: Rhodococcus pyridinivorans TG9 (Prokaryotes > Bacteria > Actinomycetota > Rhodococcus)
Projected from a reference pathway through KEGG orthologs, so not all of it need apply to this organism.
Class: Metabolism > Carbohydrate metabolism

## Propanoyl-CoA metabolism, propanoyl-CoA => succinyl-CoA (module M00741, complete in this genome)
1. Propanoyl-CoA => (S)-Methylmalonyl-CoA. ATP + Propanoyl-CoA + HCO3- <=> ADP + Orthophosphate + (S)-Methylmalonyl-CoA (R01859, EC 6.4.1.3). Catalysed by acetyl-CoA/propionyl-CoA/long-chain acyl-CoA carboxylase, biotin carboxylase, biotin carboxyl carrier protein: CEJ39_18715; acetyl-CoA/propionyl-CoA carboxylase carboxyl transferase subunit: CEJ39_17020; propionyl-CoA/long-chain acyl-CoA carboxylase carboxyl transferase subunit: CEJ39_18680; acyl-CoA carboxylase epsilon subunit: CEJ39_18685.
2. (S)-Methylmalonyl-CoA <=> (R)-Methylmalonyl-CoA. (R)-Methylmalonyl-CoA <=> (S)-Methylmalonyl-CoA (R02765, EC 5.1.99.1). Catalysed by methylmalonyl-CoA/ethylmalonyl-CoA epimerase: mce (CEJ39_10665).
3. (R)-Methylmalonyl-CoA <=> Succinyl-CoA (R00833, EC 5.4.99.2). Catalysed by methylmalonyl-CoA mutase: CEJ39_13525, CEJ39_13530.

## Further reactions
Propanoyl-CoA <=> Propenoyl-CoA. Propanoyl-CoA + Oxygen <=> Propenoyl-CoA + Hydrogen peroxide (R12356, EC 1.3.3.6). Catalysed by acyl-CoA oxidase: CEJ39_20215.
Propenoyl-CoA <=> 3-Hydroxypropionyl-CoA. 3-Hydroxypropionyl-CoA <=> Propenoyl-CoA + H2O (R03045, EC 4.2.1.17). Catalysed by enoyl-CoA hydratase: CEJ39_10405, CEJ39_17855; 3-hydroxyacyl-CoA dehydrogenase / enoyl-CoA hydratase / 3-hydroxybutyryl-CoA epimerase: CEJ39_04525.
3-Oxopropanoate => Acetyl-CoA. 3-Oxopropanoate + CoA + NAD+ <=> Acetyl-CoA + CO2 + NADH + H+ (R00705, EC 1.2.1.18, 1.2.1.27). Catalysed by malonate-semialdehyde dehydrogenase (acetylating) / methylmalonate-semialdehyde dehydrogenase: mmsA (CEJ39_10385).
3-Oxopropanoate => Acetyl-CoA. 3-Oxopropanoate + CoA + NADP+ <=> Acetyl-CoA + CO2 + NADPH + H+ (R00706, EC 1.2.1.18). Catalysed by malonate-semialdehyde dehydrogenase (acetylating) / methylmalonate-semialdehyde dehydrogenase: mmsA.
Propanoyl-CoA <=> Propionyladenylate. Propionyladenylate + CoA <=> AMP + Propanoyl-CoA (R00926, EC 6.2.1.1, 6.2.1.17). Catalysed by acetyl-CoA synthetase: acs (CEJ39_04870), CEJ39_11950; propionyl-CoA synthetase: prpE (CEJ39_07230).
Propionyladenylate <=> Propanoate. ATP + Propanoate <=> Diphosphate + Propionyladenylate (R01354, EC 6.2.1.1, 6.2.1.17). Catalysed by acetyl-CoA synthetase: acs, CEJ39_11950; propionyl-CoA synthetase: prpE.
Propanoyl phosphate <=> Propanoyl-CoA. Propanoyl-CoA + Orthophosphate <=> Propanoyl phosphate + CoA (R00921, EC 2.3.1.8). Catalysed by phosphate acetyltransferase: CEJ39_21045.
Thiamin diphosphate + 2-Oxobutanoate => 2-(alpha-Hydroxypropyl)thiamine diphosphate. 2-Oxobutanoate + Thiamin diphosphate <=> 2-(alpha-Hydroxypropyl)thiamine diphosphate + CO2 (R10996, EC 1.2.4.4). Catalysed by 2-oxoisovalerate dehydrogenase E1 component subunit alpha: pdhA (CEJ39_10325); 2-oxoisovalerate dehydrogenase E1 component subunit beta: CEJ39_10320; 2-oxoisovalerate dehydrogenase E1 component: CEJ39_22355.
2-(alpha-Hydroxypropyl)thiamine diphosphate + Enzyme N6-(lipoyl)lysine <=> Enzyme N6-(S-propyldihydrolipoyl)lysine + Thiamin diphosphate (R10997, EC 1.2.4.4). Catalysed by 2-oxoisovalerate dehydrogenase E1 component subunit alpha: pdhA; 2-oxoisovalerate dehydrogenase E1 component subunit beta: CEJ39_10320; 2-oxoisovalerate dehydrogenase E1 component: CEJ39_22355.
Enzyme N6-(S-propyldihydrolipoyl)lysine => Enzyme N6-(dihydrolipoyl)lysine + Propanoyl-CoA. Propanoyl-CoA + Enzyme N6-(dihydrolipoyl)lysine <=> CoA + Enzyme N6-(S-propyldihydrolipoyl)lysine (R10998, EC 2.3.1.168). Catalysed by 2-oxoisovalerate dehydrogenase E2 component (dihydrolipoyl transacylase): CEJ39_10315.
Enzyme N6-(dihydrolipoyl)lysine => Enzyme N6-(lipoyl)lysine. Enzyme N6-(dihydrolipoyl)lysine + NAD+ <=> Enzyme N6-(lipoyl)lysine + NADH + H+ (R07618, EC 1.8.1.4). Catalysed by dihydrolipoyl dehydrogenase: lpdA (CEJ39_20725).
Propanoate <=> Propanoyl phosphate. ATP + Propanoate <=> ADP + Propanoyl phosphate (R01353, EC 2.7.2.1). Catalysed by acetate kinase: CEJ39_21040.
Propenoyl-CoA => Propanoyl-CoA. Propanoyl-CoA + NADP+ <=> Propenoyl-CoA + NADPH + H+ (R00919, EC 1.3.1.-). Catalysed by acrylyl-CoA reductase (NADPH): CEJ39_03185.
beta-Alanine <=> 3-Oxopropanoate. beta-Alanine + 2-Oxoglutarate <=> 3-Oxopropanoate + L-Glutamate (R00908, EC 2.6.1.19). Catalysed by 4-aminobutyrate aminotransferase: CEJ39_05415.
Acetyl-CoA => Malonyl-CoA. ATP + Acetyl-CoA + HCO3- <=> ADP + Orthophosphate + Malonyl-CoA (R00742, EC 6.4.1.2). Catalysed by acetyl-CoA carboxylase biotin carboxyl carrier protein: CEJ39_18405; acetyl-CoA/propionyl-CoA/long-chain acyl-CoA carboxylase, biotin carboxylase, biotin carboxyl carrier protein: CEJ39_18715; acetyl-CoA/propionyl-CoA carboxylase carboxyl transferase subunit: CEJ39_17020.
(S)-Methylmalonate semialdehyde => Propanoyl-CoA. (S)-Methylmalonate semialdehyde + CoA + NAD+ <=> Propanoyl-CoA + CO2 + NADH + H+ (R00935, EC 1.2.1.27). Catalysed by malonate-semialdehyde dehydrogenase (acetylating) / methylmalonate-semialdehyde dehydrogenase: mmsA.
Succinate <=> Succinyl-CoA. ATP + Succinate + CoA <=> ADP + Orthophosphate + Succinyl-CoA (R00405, EC 6.2.1.5). Catalysed by succinyl-CoA synthetase alpha subunit: CEJ39_07675; succinyl-CoA synthetase beta subunit: CEJ39_07670.
2-Hydroxybutanoic acid <=> 2-Oxobutanoate. 2-Hydroxybutanoic acid + NAD+ <=> 2-Oxobutanoate + NADH + H+ (R01000, EC 1.1.1.27). Catalysed by L-lactate dehydrogenase: CEJ39_12660.

## Compounds on the reference map, across all species
Acetyl-CoA; Succinate; Thiamin diphosphate; Malonyl-CoA; Succinyl-CoA; beta-Alanine; Propanoyl-CoA; 2-Oxobutanoate; Glycerone phosphate; Propanoate; (S)-Lactate; 3-Oxopropanoate; (S)-Lactaldehyde; Propanal; Acrylic acid; Methylglyoxal; Propane-1,2-diol; (S)-Methylmalonyl-CoA; Propynoate; Lactoyl-CoA; Propenoyl-CoA; 3-Hydroxypropanoate; (R)-Methylmalonyl-CoA; Methylmalonate; 2-Methylcitrate; beta-Alanyl-CoA; Propanoyl phosphate; (Z)-But-2-ene-1,2,3-tricarboxylate; (2S,3R)-3-Hydroxybutane-1,2,3-tricarboxylate; Hydroxyacetone; 3-Hydroxypropionyl-CoA; Propane-1-ol; Propionyladenylate; 2-Hydroxybutanoic acid; 3-Oxopropionyl-CoA; (S)-Methylmalonate semialdehyde; Enzyme N6-(lipoyl)lysine; Enzyme N6-(dihydrolipoyl)lysine; 2-(alpha-Hydroxypropyl)thiamine diphosphate; Enzyme N6-(S-propyldihydrolipoyl)lysine; 2-Methyl-trans-aconitate

## Modules complete in this genome
Propanoyl-CoA metabolism, propanoyl-CoA => succinyl-CoA (M00741)

## Related pathways
Glycolysis / Gluconeogenesis; Citrate cycle (TCA cycle); Glycine, serine and threonine metabolism; Cysteine and methionine metabolism; Valine, leucine and isoleucine degradation; beta-Alanine metabolism; Pyruvate metabolism; C5-Branched dibasic acid metabolism; Pantothenate and CoA biosynthesis
